# Sulfur cycle - Phanerochaete carnosa
KEGG pathway pco01320
Organism: Phanerochaete carnosa (Eukaryotes > Fungi > Basidiomycetes > Agaricomycetes)
The steps and any description are KEGG's general ones. This genome's genes are matched to them by orthology.
Class: Pathway map

## Assimilatory sulfate reduction, sulfate => H2S (module M00176, complete in this genome)
(1) Sulfate => Adenylyl sulfate. ATP + Sulfate <=> Diphosphate + Adenylyl sulfate (R00529, EC 2.7.7.4). Catalysed by sulfate adenylyltransferase: PHACADRAFT_258381.
(2) Adenylyl sulfate => 3'-Phosphoadenylyl sulfate. ATP + Adenylyl sulfate <=> ADP + 3'-Phosphoadenylyl sulfate (R00509, EC 2.7.1.25). Catalysed by adenylylsulfate kinase: PHACADRAFT_118049.
(3) 3'-Phosphoadenylyl sulfate => Sulfite. Thioredoxin + 3'-Phosphoadenylyl sulfate <=> Thioredoxin disulfide + Sulfite + Adenosine 3',5'-bisphosphate (R02021, EC 1.8.4.8). Catalysed by phosphoadenosine phosphosulfate reductase: PHACADRAFT_250637.
(4) Sulfite => Hydrogen sulfide. Hydrogen sulfide + 3 NADP+ + 3 H2O <=> Sulfite + 3 NADPH + 3 H+ (R00858, EC 1.8.1.2). Catalysed by sulfite reductase (NADPH) flavoprotein alpha-component: PHACADRAFT_137147; sulfite reductase (NADPH) hemoprotein beta-component: PHACADRAFT_263704.

## Further reactions
- Hydrogen sulfide => L-Cysteine. O-Acetyl-L-serine + Hydrogen sulfide <=> L-Cysteine + Acetate (R00897, EC 2.5.1.47). Catalysed by cysteine synthase: PHACADRAFT_147089; O-acetylhomoserine/O-acetylserine sulfhydrylase: PHACADRAFT_124512, PHACADRAFT_158417, PHACADRAFT_261900, PHACADRAFT_263268.

## Modules complete in this genome
- Assimilatory sulfate reduction, sulfate => H2S (M00176)
